Vitamin B12 Metabolism in an organism or community that the file does not name
Subsystem of modelTryMod (ZenglerLab/Thauera), a genome-scale metabolic model of an organism or community that the file does not name. It holds 6 reactions and 8 genes.

- S-Adenosyl-L-methionine + Cobalt-precorrin-2 → H+ + S-Adenosyl-L-homocysteine + Cobalt-precorrin 3 in the cytosol. Precorrin-2 C20-methyltransferase (EC 2.1.1.151), encoded by TMZ1T_RS18150.
- S-Adenosyl-L-methionine + Cobalt-precorrin 3 → S-Adenosyl-L-homocysteine + Cobalt-precorrin 4 in the cytosol. Precorrin-3B C17-methyltransferase (EC 2.1.1.131), encoded by TMZ1T_RS18160.
- S-Adenosyl-L-methionine + Cobalt-precorrin 4 → H+ + S-Adenosyl-L-homocysteine + Cobalt-precorrin 5 in the cytosol. Precorrin-4 C11-methyltransferase (EC 2.1.1.133), encoded by (TMZ1T_RS12490) or (TMZ1T_RS18125) or (TMZ1T_RS18195).
- S-Adenosyl-L-methionine + H2O + Cobalt-precorrin 5 → H+ + S-Adenosyl-L-homocysteine + Acetaldehyde + Cobalt-precorrin 6 in the cytosol. Precorrin-5 C1-methyltransferase (EC 2.1.1.-), encoded by TMZ1T_RS18140.
- 2 S-Adenosyl-L-methionine + Cobalt-dihydro-precorrin 6 → H+ + 2 S-Adenosyl-L-homocysteine + CO2 + Cobalt-precorrin 8 in the cytosol. Precorrin-6Y C5,15-methyltransferase (decarboxylating) (EC 2.1.1.132), encoded by TMZ1T_RS18145.
- Cobalt-precorrin 8 ⇌ Cobyrinate in the cytosol. Precorrin-8X methylmutase (EC 5.4.99.60), encoded by TMZ1T_RS18135.

Genes: TMZ1T_RS18150, TMZ1T_RS18160, TMZ1T_RS12490, TMZ1T_RS18125, TMZ1T_RS18195, TMZ1T_RS18140, TMZ1T_RS18145, TMZ1T_RS18135